One subsystem of Model Exported from COBRA Toolbox (hongzhonglu/yeast_GEM_multi_omics_analysis), a genome-scale metabolic model of Saccharomyces cerevisiae S288C: 4 reactions and 1 gene.

reaction | equation | compartment | EC | gene rule | PMID
bicarbonate formation | CO2 + H2O <-> bicarbonate + H+ | cytoplasm | - | - | -
bicarbonate formation | CO2 + H2O <-> bicarbonate + H+ | cytoplasm | - | - | -
bicarbonate formation | CO2 + H2O <-> bicarbonate + H+ | cytoplasm | - | NCE103 [YNL036W] | -
bicarbonate formation | CO2 + H2O <-> bicarbonate + H+ | cytoplasm | - | - | -

Subsystem: Nitrogen metabolism